Glyoxylate and dicarboxylate metabolism in an organism or community that the file does not name
Subsystem of Pseudomonas_SEED_model (YongNie-PKU/GSMM-models), a genome-scale metabolic model of an organism or community that the file does not name. It holds 19 reactions and 30 genes.
The model file names no subsystems; reactions are grouped by the subsystem or pathway that their identifiers have in BiGG, VMH, KEGG or MetaCyc, so a group may be only a fragment of its pathway.

reaction | equation | compartment | EC | gene rule | PMID
N,N-Dimethylformamide amidohydrolase | H2O + DMF ⇌ Formate + (CH3)2NH | cytosol_0 | 3.5.1.56 | QKJ36442.1 | -
Formate:NAD+ oxidoreductase | NAD + Formate → NADH + CO2 | cytosol_0 | 1.17.1.9, 1.2.1.2 | QKJ33764.1 | -
N-Formyl-L-methionylaminoacyl-tRNA amidohydrolase | H2O + N-Formyl-L-methionylaminoacyl-tRNA ⇌ Formate + H+ + L-Methionylaminoacyl-tRNA | cytosol_0 | 3.5.1.27 | QKJ33998.1 | -
Glycerate NAD plus oxidoreductase | NAD + Glycerate ⇌ NADH + H+ + Tartronate semialdehyde | cytosol_0 | 1.1.1.60 | QKJ34906.1 or QKJ34906.1 | -
hydroxypyruvate aldose ketose isomerase | Hydroxypyruvate ⇌ Tartronate semialdehyde | cytosol_0 | 5.3.1.22 | QKJ34907.1 or QKJ35574.1 | -
Glycerate NADP plus oxidoreductase | NADP + Glycerate ⇌ NADPH + H+ + Tartronate semialdehyde | cytosol_0 | 1.1.1.60 | QKJ34906.1 or QKJ34906.1 | -
isocitrate glyoxylate lyase succinate forming | Isocitrate ⇌ Succinate + Glyoxalate | cytosol_0 | 4.1.3.1 | QKJ36618.1 | -
Glycolate:NADP+ oxidoreductase | NADP + Glycolate ⇌ NADPH + Glyoxalate + H+ | cytosol_0 | 1.1.1.26, 1.1.1.79 | QKJ34402.1 and QKJ34402.1 | -
Glycolate:NAD+ oxidoreductase | NAD + Glycolate ⇌ NADH + Glyoxalate + H+ | cytosol_0 | 1.1.1.26, 1.1.1.29, 1.1.99.14 | (QKJ34402.1 and QKJ34402.1) or QKJ34402.1 or QKJ37705.1 | -
glyoxylate carboxy lyase dimerizing tartronate semialdehyde forming | 2 Glyoxalate + H+ → CO2 + Tartronate semialdehyde | cytosol_0 | 4.1.1.47 | QKJ34908.1 | -
4 hydroxy 2 oxoglutarate glyoxylate lyase pyruvate forming | 4-Hydroxy-2-oxoglutarate ⇌ Pyruvate + Glyoxalate | cytosol_0 | 4.1.3.16, 4.1.3.42 | (QKJ37365.1 and QKJ37365.1) or QKJ37365.1 | -
rxn03440 | L-erythro-3-Methylmalyl-CoA ⇌ H2O + Mesaconyl-CoA | cytosol_0 | 4.2.1.148 | QKJ34574.1 or QKJ35458.1 or QKJ36755.1 or QKJ35453.1 or QKJ33761.1 or QKJ35047.1 | -
Oxalate:CoA ligase (AMP-forming) | ATP + CoA + Oxalate ⇌ PPi + AMP + Oxalyl-CoA | cytosol_0 | 6.2.1.8 | QKJ34810.1 | -
10-Formyltetrahydrofolate amidohydrolase | H2O + 10-Formyltetrahydrofolate → Formate + H+ + Tetrahydrofolate | cytosol_0 | 3.5.1.10 | QKJ34592.1 or QKJ33957.1 | -
glycine synthase | NAD + Glycine + Tetrahydrofolate ⇌ NADH + CO2 + NH3 + 5-10-Methylenetetrahydrofolate | cytosol_0 | 1.4.4.2, 1.8.1.4, 2.1.2.10 | QKJ34798.1 | -
L-Glutamate:ferredoxin oxidoreductase (transaminating) | 2 L-Glutamate + 2 Oxidizedferredoxin ⇌ 2-Oxoglutarate + L-Glutamine + 2 H+ + 2 Reducedferredoxin | cytosol_0 | 1.4.7.1 | QKJ34541.1 | -
2-Phosphoglycolate phosphohydrolase | H2O + 2-Phosphoglycolate → Phosphate + Glycolate | cytosol_0 | 3.1.3.18 | QKJ33416.1 or QKJ34033.1 | -
Glycolate oxygen 2 oxidoreductase | O2 + Glycolate → H2O2 + Glyoxalate | cytosol_0 | 1.1.3.15 | QKJ35069.1 and unknown gene | -
hydroxypyruvate carboxy lyase glycolaldehyde forming | H+ + Hydroxypyruvate ⇌ CO2 + Glycolaldehyde | cytosol_0 | 4.1.1.40 | QKJ35756.1 or QKJ34321.1 or QKJ38547.1 or QKJ35545.1 or QKJ37318.1 | -